SRR9205575.asm1 (Gibbons-Lab/2021_microbiome_course_data): Valine, leucine and isoleucine degradation
Organism: an organism or community that the file does not name
8 reactions and 8 genes.
The model file names no subsystems; reactions are grouped by the subsystem or pathway that their identifiers have in BiGG, VMH, KEGG or MetaCyc, so a group may be only a fragment of its pathway.

reaction | equation | compartment | EC | gene rule | PMID
ECOAH9ir: 2 Methylprop 2 enoyl CoA  2 Methylbut 2 enoyl CoA | Trans-2-Methylbut-2-enoyl-CoA + H2O -> (S)-3-Hydroxy-2-methylbutyryl-CoA | cytosol | 4.2.1.17 | k141_24_252 | -
HACD9: 3 hydroxyacyl CoA dehydrogenase  2 Methylacetoacetyl CoA | (S)-3-Hydroxy-2-methylbutyryl-CoA + NAD+ <-> 2-Methyl-3-acetoacetyl-CoA + H+ + NADH | cytosol | 1.1.1.178, 1.1.1.35 | k141_47_171 | -
MACCOAT: 2-Methylacetyl-CoA thiolase | 2-Methyl-3-acetoacetyl-CoA + CoA -> Acetyl-CoA + Propanoyl-CoA | cytosol | 2.3.1.16, 2.3.1.9 | - | -
MCCC: Methylcrotonoyl-CoA carboxylase | 3-Methylbut-2-enoyl-CoA + ATP + Bicarbonate -> 3-Methylglutaconyl-CoA + ADP + H+ + Phosphate | cytosol | 6.4.1.4 | k141_66_21 or (k141_66_19 and k141_66_21) | -
MGCH: Methylglutaconyl-CoA hydratase | 3-Methylglutaconyl-CoA + H2O <-> Hydroxymethylglutaryl CoA | cytosol | 4.2.1.18 | - | -
OIVD1r: 2-oxoisovalerate dehydrogenase (acylating; 4-methyl-2-oxopentaoate) | 4-Methyl-2-oxopentanoate + CoA + NAD+ <-> CO2 + Isovaleryl-CoA + NADH | cytosol | 1.2.1.25 | (k141_41_217 and k141_41_218) or (k141_41_218 and k141_65_6) or (k141_41_218 and k141_92_158) or (k141_41_217 and k141_41_218 and k141_65_6) or (k141_41_217 and k141_41_218 and k141_92_158) | -
OIVD2: 2-oxoisovalerate dehydrogenase (acylating; 3-methyl-2-oxobutanoate) | 3-Methyl-2-oxobutanoate + CoA + NAD+ -> CO2 + Isobutyryl-CoA + NADH | cytosol | 1.2.1.25 | (k141_41_217 and k141_41_218) or (k141_41_218 and k141_65_6) or (k141_41_218 and k141_92_158) or (k141_41_217 and k141_41_218 and k141_65_6) or (k141_41_217 and k141_41_218 and k141_92_158) | -
OIVD3: 2-oxoisovalerate dehydrogenase (acylating; 3-methyl-2-oxopentanoate) | (S)-3-Methyl-2-oxopentanoate + CoA + NAD+ -> 2-Methylbutanoyl-CoA + CO2 + NADH | cytosol | 1.2.1.25 | (k141_41_217 and k141_41_218) or (k141_41_218 and k141_65_6) or (k141_41_218 and k141_92_158) or (k141_41_217 and k141_41_218 and k141_65_6) or (k141_41_217 and k141_41_218 and k141_92_158) | -

Genes: k141_24_252, k141_47_171, k141_66_21, k141_66_19, k141_41_217, k141_41_218, k141_65_6, k141_92_158